# De Novo Triacylglycerol Biosynthesis TG(22:0/14:0/i-19:0) (SMP0102494, PW103534)

Organism: Mus musculus
Category: Metabolic
Propagated by homology from PW036978

## Description
A triglyceride (TG, triacylglycerol, TAG, or triacylglyceride) is an ester derived from glycerol and three fatty acids. Triglycerides are the main constituents of body fat in humans and other animals, as well as vegetable fat. They are also present in the blood to enable the bidirectional transference of adipose fat and blood glucose from the liver, and are a major component of human skin oils (Wikipedia). De novo biosynthesis of triglycerides is also known as the phosphatidic acid pathway, and it is mainly associated with the liver and adipose tissue. All membrane-localized enzymes are coloured dark green in the image. First, dihydroxyacetone phosphate (or glycerone phosphate) from glycolysis is used by the cytosolic enzyme glycerol-3-phosphate dehydrogenase [NAD(+)] to synthesize sn-glycerol 3-phosphate. Second, the mitochondrial outer membrane enzyme glycerol-3-phosphate acyltransferase esterifies an acyl-group to the sn-1 position of sn-glycerol 3-phosphate to form 1-acyl-sn-glycerol 3-phosphate (lysophosphatidic acid or LPA). The next three steps are localized to the endoplasmic reticulum membrane. The enzyme 1-acyl-sn-glycerol-3-phosphate acyltransferase converts LPA into phosphatidic acid (1,2-diacyl-sn-glycerol 3-phosphate) by esterifying an acyl-group to the sn-2 position of the glycerol backbone. Next, magnesium-dependent phosphatidate phosphatase catalyzes the conversion of phosphatidic acid into diacylglycerol. Last, the enzyme diacylglycerol O-acyltransferase synthesizes triacylglycerol from diacylglycerol and a fatty acyl-CoA.

## Proteins
Diacylglycerol O-acyltransferase 1 (Dgat1, Q9Z2A7); Glycerol-3-phosphate acyltransferase 1, mitochondrial (Gpam, Q61586); Phosphatidate phosphatase LPIN1 (Lpin1, Q91ZP3); 1-acyl-sn-glycerol-3-phosphate acyltransferase beta (Agpat2, Q8K3K7); Glycerol-3-phosphate dehydrogenase [NAD(+)], cytoplasmic (Gpd1, P13707)

## Metabolites
Coenzyme A; DG(22:0/14:0/0:0); Dihydroxyacetone phosphate; Docosanoyl-CoA; Glycerol 3-phosphate; Hydrogen Ion; Isononadecanoyl-CoA; LPA(22:0/0:0); NAD; NADH; PA(22:0/14:0); Phosphate; TG(22:0/14:0/i-19:0); Tetradecanoyl-CoA; Water

## Steps
1. NADH + Dihydroxyacetone phosphate + Hydrogen Ion => NAD + Glycerol 3-phosphate; catalysed by Glycerol-3-phosphate dehydrogenase [NAD(+)], cytoplasmic (Gpd1)
2. Docosanoyl-CoA + Glycerol 3-phosphate => Coenzyme A + LPA(22:0/0:0); catalysed by Glycerol-3-phosphate acyltransferase 1, mitochondrial (Gpam)
3. Transport: LPA(22:0/0:0) [Mitochondrial Outer Membrane] => LPA(22:0/0:0) [Endoplasmic Reticulum Membrane]
4. Tetradecanoyl-CoA + LPA(22:0/0:0) => Coenzyme A + PA(22:0/14:0); catalysed by 1-acyl-sn-glycerol-3-phosphate acyltransferase beta (Agpat2)
5. Water + PA(22:0/14:0) => DG(22:0/14:0/0:0) + Phosphate; catalysed by Phosphatidate phosphatase LPIN1 (Lpin1)
6. Isononadecanoyl-CoA + DG(22:0/14:0/0:0) => Coenzyme A + TG(22:0/14:0/i-19:0); catalysed by Diacylglycerol O-acyltransferase 1 (Dgat1)

## Linked pathways
Glycolysis via Dihydroxyacetone phosphate

## References
PMID 8944226